One subsystem of Leptolyngbya_sp.O-77 (paromita98/RECONSTRUCTION-OF-GENOME-SCALE-METABOLIC-MODEL), a genome-scale metabolic model of an organism or community that the file does not name: 3 reactions and 1 gene.

1. L-Cysteine hydrogen-sulfide-lyase (deaminating; pyruvate-forming), EC 4.4.1.1, 4.4.1.28
   H2O + L-Cysteine → H+ + Pyruvate + NH3 + H2S  (cytosol)
   Genes: NZ_AP017367_1_1041820_1042749

2. 5-Methyltetrahydropteroyltri-L-glutamate:L-homocysteine S-methyltransferase, EC 2.1.1.14
   Homocysteine + 5-Methyltetrahydropteroyltri-L-glutamate → L-Methionine + Tetrahydropteroyltri-L-glutamate  (cytosol)

3. 5-methyltetrahydropteroyltri-L-glutamate:L-selenohomocysteine Se-methyltransferase, EC 2.1.1.14
   5-Methyltetrahydropteroyltri-L-glutamate + Selenohomocysteine ⇌ Tetrahydropteroyltri-L-glutamate + Selenomethionine  (cytosol)

Subsystem: L-methionine biosynthesis I